E. coli iJR904 (bioasp/meneco-pp), a genome-scale metabolic model of an organism or community that the file does not name: subsystems with one or two reactions
The model file names no subsystems; reactions are grouped by the subsystem or pathway that their identifiers have in BiGG, VMH, KEGG or MetaCyc, so a group may be only a fragment of its pathway.

- acon-T ⇌ acon-C in the cytosol. Aconitate isomerase (spontaneous) (EC 5.3.3.7), no gene assigned.
- acon-T + S-Adenosyl-L-methionine → E-3-carboxy-2-pentenedioate 6-methyl ester + S-Adenosyl-L-homocysteine in the cytosol. Trans-aconitate methyltransferase (EC 2.1.1.144), no gene assigned.
Subsystem: Alternate Carbon

- Betaine aldehyde + H2O + NAD+ → 2 H+ + Glycine betaine + NADH in the cytosol. Betaine-aldehyde dehydrogenase (EC 1.2.1.8), no gene assigned.
Subsystem: Glycine, serine and threonine metabolism

- Betaine aldehyde + H2O + NADP+ → 2 H+ + NADPH + Glycine betaine in the cytosol. Betaine-aldehyde dehydrogenase (EC 1.2.1.8), no gene assigned.
Subsystem: Alternate Carbon and Nitrogen source, Amines and Polyamines Metabolism

- 2 Hydrogen peroxide → 2 H2O + O2 in the cytosol. Catalase (EC 1.11.1.21, 1.11.1.6), no gene assigned.
- 2 H+ + 2 Superoxide anion → Hydrogen peroxide + O2 in the cytosol. Superoxide dismutase (EC 1.15.1.1), no gene assigned.
Subsystem: ROS Detoxification

- Hydrogen cyanide + Thiosulfate → Sulfite + Thiocyanate + H+ in the cytosol. Cyanide sulfurtransferase (EC 2.8.1.1), no gene assigned.
Subsystem: Sulfite metabolism

- CO2 + H2O ⇌ H+ + Bicarbonate in the cytosol. HCO3 equilibration reaction (EC 4.2.1.1), no gene assigned.
Subsystem: Butanoate metabolism

- Hexadecenoyl-CoA (n-C16:1CoA) → Trans-Hexadec-2-enoyl-CoA in the cytosol. HDCOAI, no gene assigned.
Subsystem: Fatty acid oxidation

- Cis-2-Methylaconitate + H2O → Methylisocitrate in the cytosol. MICITD, no gene assigned.
Subsystem: Propanoate metabolism

- ATP C10H12N5O13P3 + H2O → ADP C10H12N5O10P2 + H+ + Phosphate in the cytosol. Nucleoside-triphosphatase (ATP) (EC 3.6.1.15, 3.6.1.3, 3.6.1.5), no gene assigned.
Subsystem: Biomass and maintenance functions

- ATP C10H12N5O13P3 + Phosphate ⇌ ADP C10H12N5O10P2 + Diphosphate in the cytosol. PPKr, no gene assigned.
Subsystem: Respiration

- ATP C10H12N5O13P3 + H2O + Selenide → Selenophosphate + Phosphate + AMP C10H12N5O7P in the cytosol. Selenophosphate synthase (EC 2.7.9.3), no gene assigned.
Subsystem: Selenoamino acid metabolism

- 5 H+ + 3 NADPH + Sulfite → Hydrogen sulfide + 3 NADP+ + 3 H2O in the cytosol. SULRi, no gene assigned.
Subsystem: Sulfur metabolism

- Hydrogen peroxide + Reduced thioredoxin → 2 H2O + Oxidized thioredoxin in the cytosol. Hydrogen peroxide reductase (thioredoxin) (EC 1.11.1.15, 1.11.1.16), no gene assigned.
Subsystem: Cofactor and Prosthetic Group Metabolism

- athr-L → Acetaldehyde + Glycine in the cytosol. THRA2i, no gene assigned.
- thr-L → Acetaldehyde + Glycine in the cytosol. THRAi, no gene assigned.
Subsystem: Glycine, serine, alanine, and threonine metabolism

- 2 H2O + O2 + Urate C5H4N4O3 → CO2 + Hydrogen peroxide + Allantoin in the cytosol. Uricase (EC 1.7.3.3), no gene assigned.
Subsystem: Nucleotides and nucleic acids